One subsystem of miBC2022_Adlercreutzia_aquisgranensis_DSM108611-draft (thh32/MiMiC2), a genome-scale metabolic model of an organism or community that the file does not name: 5 reactions and 2 genes.

1. UTP:alpha-D-glucose-1-phosphate uridylyltransferase, EC 2.7.7.64, 2.7.7.9
   UTP + Glucose-1-phosphate ⇌ PPi + UDP-glucose  (cytosol)
   Genes: NODE_9_length_137209_cov_376.692982_126607_127380

2. UDPglucose 4-epimerase, EC 5.1.3.2
   UDP-glucose ⇌ UDP-galactose  (cytosol)
   Genes: NODE_6_length_162933_cov_400.537518_100701_99541

3. UTP:alpha-D-galactose-1-phosphate uridylyltransferase, EC 2.7.7.64, 2.7.7.10
   UTP + D-Galactose 1-phosphate ⇌ PPi + UDP-galactose  (cytosol)
   Genes: NODE_9_length_137209_cov_376.692982_126607_127380

4. UDP-N-acetyl-D-glucosamine 4-epimerase, EC 5.1.3.7
   UDP-N-acetylglucosamine ⇌ UDP-N-acetyl-D-galactosamine  (cytosol)
   Genes: NODE_6_length_162933_cov_400.537518_100701_99541

5. dTDPglucose 4-epimerase, EC 5.1.3.2
   dTDPglucose ⇌ dTDP-galactose  (cytosol)
   Genes: NODE_6_length_162933_cov_400.537518_100701_99541

Genes: NODE_9_length_137209_cov_376.692982_126607_127380, NODE_6_length_162933_cov_400.537518_100701_99541

Subsystem: stachyose degradation